Transport, Outer Membrane Porin in an organism or community that the file does not name
Subsystem of SRR9222262.asm1 (Gibbons-Lab/2021_microbiome_course_data), a genome-scale metabolic model of an organism or community that the file does not name. It holds 82 reactions and 7 genes.
The model file names no subsystems; reactions are grouped by the subsystem or pathway that their identifiers have in BiGG, VMH, KEGG or MetaCyc, so a group may be only a fragment of its pathway.

1. 3AMP transport via diffusion (extracellular to periplasm) (3AMPtex)
   3 AMP [extracellular space] <=> 3 AMP [periplasm]
   MetaNetX MNXR94857

2. 3CMP transport via diffusion (extracellular to periplasm) (3CMPtex)
   3 CMP [extracellular space] <=> 3 CMP [periplasm]
   MetaNetX MNXR94861

3. 3GMP transport via diffusion (extracellular to periplasm) (3GMPtex)
   Guanosine 3 phosphate [extracellular space] <=> Guanosine 3 phosphate [periplasm]
   MetaNetX MNXR94868

4. 3UMP transport via diffusion (extracellular to periplasm) (3UMPtex)
   3 UMP [extracellular space] <=> 3 UMP [periplasm]
   MetaNetX MNXR94983

5. 5-Dehydro-D-gluconate transport via diffusion (extracellular to periplasm) (5DGLCNtex)
   5-Dehydro-D-gluconate [extracellular space] <=> 5-Dehydro-D-gluconate [periplasm]
   MetaNetX MNXR95067

6. Adenine transport via diffusion (extracellular to periplasm) (ADEtex)
   Adenine [extracellular space] <=> Adenine [periplasm]
   MetaNetX MNXR95445

7. AEP transport via diffusion extracellular to periplasm (AEPtex)
   2-Aminoethylphosphonate [extracellular space] <=> 2-Aminoethylphosphonate [periplasm]
   MetaNetX MNXR95499

8. D-alanyl-D-alanine (DalaDala) transport via diffusion (extracellular to periplasm) (ALAALAtex)
   D-Alanyl-D-alanine [extracellular space] <=> D-Alanyl-D-alanine [periplasm]
   MetaNetX MNXR95679

9. GlcNAc-anhMurNAc transport via diffusion (extracellular to periplasm) (ANHGMtex)
   N-Acetyl-D-glucosamine(anhydrous)N-Acetylmuramic acid [extracellular space] <=> N-Acetyl-D-glucosamine(anhydrous)N-Acetylmuramic acid [periplasm]
   MetaNetX MNXR95839

10. L-arginine transport via diffusion (extracellular to periplasm) (ARGtex)
   L-Arginine [extracellular space] <=> L-Arginine [periplasm]
   Rhea 32143, 32144; MetaNetX MNXR95951

11. L-asparagine transport via diffusion (extracellular to periplasm) (ASNtex)
   L-Asparagine [extracellular space] <=> L-Asparagine [periplasm]
   MetaNetX MNXR96069

12. Cadmium (Cd+2) transport via diffusion (extracellular to periplasm) (CD2tex)
   Cadmium [extracellular space] <=> Cadmium [periplasm]
   Rhea 28707, 28708; MetaNetX MNXR96499

13. Choline transport via diffusion (extracellular to periplasm) (CHLtex)
   Choline [extracellular space] <=> Choline [periplasm]
   Rhea 32751, 32752; MetaNetX MNXR96693

14. Cellobiose transport transport via diffusion extracellular to periplasm (CLBtex)
   Cellobiose [extracellular space] <=> Cellobiose [periplasm]
   MetaNetX MNXR96760

15. Chloramphenicol transport via diffusion (extracellular to periplasm) (CMtex)
   Chloramphenicol [extracellular space] <=> Chloramphenicol [periplasm]
   Rhea 35287, 35288; MetaNetX MNXR96808

16. CO2 transport via diffusion (extracellular to periplasm) (CO2tex)
   CO2 [extracellular space] <=> CO2 [periplasm]
   Genes: none (spontaneous)
   MetaNetX MNXR96810

17. L-carnitine transport via diffusion (extracellular to periplasm) (CRNtex)
   L-Carnitine [extracellular space] <=> L-Carnitine [periplasm]
   Rhea 34959, 34960; MetaNetX MNXR96906

18. Cytidine transport via diffusion (extracellular to periplasm) (CYTDtex)
   Cytidine [extracellular space] <=> Cytidine [periplasm]
   MetaNetX MNXR97043

19. 1,5-Diaminopentane transport via diffusion (extracellular to periplasm) (DAPtex)
   1,5-Diaminopentane [extracellular space] <=> 1,5-Diaminopentane [periplasm]
   MetaNetX MNXR97147

20. Decanoate transport via diffusion (extracellular to periplasm) (DCAtex)
   Decanoate (n-C10:0) [extracellular space] <=> Decanoate (n-C10:0) [periplasm]
   MetaNetX MNXR97181

21. Doxorubicin transport via diffusion (extracellular to periplasm) (DOXRBCNtex)
   Doxorubicin [extracellular space] <=> Doxorubicin [periplasm]
   Rhea 35079, 35080; MetaNetX MNXR97760

22. Ethanolamine transport via diffusion (extracellular) (ETHAtex)
   Ethanolamine [extracellular space] <=> Ethanolamine [periplasm]
   Rhea 32747, 32748; MetaNetX MNXR97974

23. Iron (II) transport via diffusion (extracellular to periplasm) (FE2tex)
   Fe2+ [extracellular space] <=> Fe2+ [periplasm]
   Genes: k141_59_41
   Rhea 28486, 28487; MetaNetX MNXR99505

24. D-fructuronate transport via diffusion (extracellular) (FRUURtex)
   D-Fructuronate [extracellular space] <=> D-Fructuronate [periplasm]
   MetaNetX MNXR99659

25. D-fructose transport via diffusion (extracellular to periplasm) (FRUtex)
   D-Fructose [extracellular space] <=> D-Fructose [periplasm]
   MetaNetX MNXR99663

26. L-fucose transport via diffusion (extracellular to periplasm) (FUCtex)
   L-Fucose [extracellular space] <=> L-Fucose [periplasm]
   MetaNetX MNXR99704

27. Fusidic acid transport via diffusion (extracellular to periplasm) (FUSAtex)
   Fusidic acid [extracellular space] <=> Fusidic acid [periplasm]
   Rhea 35103, 35104; MetaNetX MNXR99717

28. Glycero-3-phosphoethanolamine transport via diffusion (extracellular to periplasm) (G3PEtex)
   Sn-Glycero-3-phosphoethanolamine [extracellular space] <=> Sn-Glycero-3-phosphoethanolamine [periplasm]
   MetaNetX MNXR99884

29. D-glucosamine 6-phosphate transport via diffusion (extracellular to periplasm) (GAMAN6Ptex)
   D-Glucosamine 6-phosphate [extracellular space] <=> D-Glucosamine 6-phosphate [periplasm]
   MetaNetX MNXR100031

30. D-gluconate transport via diffusion (extracellular to periplasm) (GLCNtex)
   D-Gluconate [extracellular space] <=> D-Gluconate [periplasm]
   MetaNetX MNXR100210

31. D-glucuronat transport via diffusion (extracellular to periplasm) (GLCURtex)
   D-Glucuronate [extracellular space] <=> D-Glucuronate [periplasm]
   MetaNetX MNXR100235

32. L-glutamine transport via diffusion (extracellular to periplasm) (GLNtex)
   L-Glutamine [extracellular space] <=> L-Glutamine [periplasm]
   MetaNetX MNXR100259

33. L-glutamate transport via diffusion (extracellular to periplasm) (GLUtex)
   L-Glutamate [extracellular space] <=> L-Glutamate [periplasm]
   MetaNetX MNXR100301

34. Glycine betaine transport via diffusion (extracellular to periplasm) (GLYBtex)
   Glycine betaine [extracellular space] <=> Glycine betaine [periplasm]
   Rhea 28943, 28944; MetaNetX MNXR100317

35. Glycerol-2-phosphate transport via diffusion (extracellular to periplasm) (GLYC2Ptex)
   Glycerol 2-phosphate [extracellular space] <=> Glycerol 2-phosphate [periplasm]
   MetaNetX MNXR100319

36. Glycine transport via diffusion (extracellular to periplasm) (GLYtex)
   Glycine [extracellular space] <=> Glycine [periplasm]
   MetaNetX MNXR100371

37. Guanosine transport via diffusion (extracellular to periplasm) (GSNtex)
   Guanosine [extracellular space] <=> Guanosine [periplasm]
   MetaNetX MNXR100433

38. Hydrogen peroxide transport via diffusion (external) (H2O2tex)
   Hydrogen peroxide [extracellular space] <=> Hydrogen peroxide [periplasm]
   Genes: none (spontaneous)
   MetaNetX MNXR98640

39. H2O transport via diffusion (extracellular to periplasm) (H2Otex)
   H2O [extracellular space] <=> H2O [periplasm]
   Genes: k141_21_239 (can also be spontaneous)
   Rhea 29667, 29668; MetaNetX MNXR98641

40. H2s transport via diffusion (extracellular to periplasm) (H2Stex)
   Hydrogen sulfide [extracellular space] <=> Hydrogen sulfide [periplasm]
   MetaNetX MNXR100494

41. Hydrogen transport via diffusion (extracellular to periplasm) (H2tex)
   Hydrogen [extracellular space] <=> Hydrogen [periplasm]
   Genes: k141_27_17 and k141_74_301 and k141_74_303
   MetaNetX MNXR100495

42. L-histidine transport via diffusion (extracellular to periplasm) (HIStex)
   L-Histidine [extracellular space] <=> L-Histidine [periplasm]
   MetaNetX MNXR100649

43. Hexanoate transport via diffusion (extracellular to periplasm) (HXAtex)
   Hexanoate (n-C6:0) [extracellular space] <=> Hexanoate (n-C6:0) [periplasm]
   MetaNetX MNXR100750

44. L-idonate transport via diffusion (extracellular to periplasm) (IDONtex)
   L-Idonate [extracellular space] <=> L-Idonate [periplasm]
   MetaNetX MNXR100804

45. L-isoleucine transport via diffusion (extracellular to periplasm) (ILEtex)
   L-Isoleucine [extracellular space] <=> L-Isoleucine [periplasm]
   MetaNetX MNXR100824

46. Indole transport via diffusion (extracellular to periplasm) (INDOLEtex)
   Indole [extracellular space] <=> Indole [periplasm]
   MetaNetX MNXR100836

47. L-alanyl-L-glutamate transport via diffusion (extracellular to periplasm) (LALALGLUtex)
   L-alanine-L-glutamate [extracellular space] <=> L-alanine-L-glutamate [periplasm]
   Rhea 35135, 35136; MetaNetX MNXR101005

48. Lactose transport via diffusion (extracellular to periplasm) (LCTStex)
   Lactose [extracellular space] <=> Lactose [periplasm]
   MetaNetX MNXR101027

49. L-leucine transport via diffusion (extracellular to periplasm) (LEUtex)
   L-Leucine [extracellular space] <=> L-Leucine [periplasm]
   MetaNetX MNXR101057

50. L-Lyxose transport via diffusion (extracellular to periplasm) (LYXtex)
   L-Lyxose [extracellular space] <=> L-Lyxose [periplasm]
   MetaNetX MNXR101272

51. D-mannose transport via diffusion (extracellular to periplasm) (MANtex)
   D-Mannose [extracellular space] <=> D-Mannose [periplasm]
   MetaNetX MNXR101402

52. Methanol transport via diffusion (extracellular to periplasm) (MEOHtex)
   Methanol [extracellular space] <=> Methanol [periplasm]
   Genes: none (spontaneous)
   Rhea 34871, 34872; MetaNetX MNXR101464

53. L-methionine transport via diffusion (extracellular to periplasm) (METtex)
   L-Methionine [extracellular space] <=> L-Methionine [periplasm]
   MetaNetX MNXR101493

54. Magnesium (Mg+2) transport via diffusion (extracellular to periplasm) (MG2tex)
   Magnesium [extracellular space] <=> Magnesium [periplasm]
   Genes: k141_78_43
   Rhea 29827, 29828; MetaNetX MNXR101507

55. Ammonia transport via diffusion (extracellular to periplasm) (NH4tex)
   Ammonium [extracellular space] <=> Ammonium [periplasm]
   Genes: none (spontaneous)
   Rhea 28747, 28748; MetaNetX MNXR101950

56. NMN transport via diffusion (extracellular to periplasm) (NMNtex)
   NMN [extracellular space] <=> NMN [periplasm]
   Rhea 28482, 28483; MetaNetX MNXR101972

57. Nitrite transport via diffusion (extracellular to periplasm) (NO2tex)
   Nitrite [extracellular space] <=> Nitrite [periplasm]
   Rhea 28983, 28984; MetaNetX MNXR101912

58. Nitrate transport via diffusion (extracellular to periplasm) (NO3tex)
   Nitrate [extracellular space] <=> Nitrate [periplasm]
   Rhea 34923, 34924; MetaNetX MNXR101992

59. Oxygen transport via diffusion (extracellular to periplasm) (O2tex)
   O2 [extracellular space] <=> O2 [periplasm]
   Genes: none (spontaneous)
   MetaNetX MNXR102090

60. Octanoate transport via diffusion (extracellular to periplasm) (OCTAtex)
   Octanoate (n-C8:0) [extracellular space] <=> Octanoate (n-C8:0) [periplasm]
   Rhea 29759, 29760; MetaNetX MNXR99126

61. Ornithine transport via diffusion (extracellular to periplasm) (ORNtex)
   Ornithine [extracellular space] <=> Ornithine [periplasm]
   MetaNetX MNXR102223

62. Phenethylacetaldehyde transport via diffusion (extracellular to periplasm) (PACALDtex)
   Phenylacetaldehyde [extracellular space] <=> Phenylacetaldehyde [periplasm]
   MetaNetX MNXR102312

63. Phenethylamine transport via diffusion (extracellular to periplasm) (PEAMNtex)
   Phenethylamine [extracellular space] <=> Phenethylamine [periplasm]
   Rhea 29743, 29744; MetaNetX MNXR102462

64. L-Prolinylglycine transport via diffusion (extracellular to periplasm) (PROGLYtex)
   L-Prolinylglycine [extracellular space] <=> L-Prolinylglycine [periplasm]
   MetaNetX MNXR103191

65. L-proline transport via diffusion (extracellular to periplasm) (PROtex)
   L-Proline [extracellular space] <=> L-Proline [periplasm]
   MetaNetX MNXR103213

66. Putrescine transport via diffusion (extracellular to periplasm) (PTRCtex)
   Putrescine [extracellular space] <=> Putrescine [periplasm]
   MetaNetX MNXR103339

67. Ribose 5-phosphate transport via diffusion (extracellular to periplasm) (R5Ptex)
   Alpha-D-Ribose 5-phosphate [extracellular space] <=> Alpha-D-Ribose 5-phosphate [periplasm]
   MetaNetX MNXR103411

68. L-rhamnose transport via diffusion (extracellular to periplasm) (RMNtex)
   L-Rhamnose [extracellular space] <=> L-Rhamnose [periplasm]
   Rhea 34995, 34996; MetaNetX MNXR104042

69. Selenate transport via diffusion (extracellular to periplasm) (SELtex)
   Selenate [extracellular space] <=> Selenate [periplasm]
   Rhea 34887, 34888; MetaNetX MNXR104327

70. Selenite transport via diffusion (extracellular to periplasm) (SLNTtex)
   Selenite [extracellular space] <=> Selenite [periplasm]
   Rhea 34891, 34892; MetaNetX MNXR104325

71. Sulfite transport via diffusion (extracellular to periplasm) (SO3tex)
   Sulfite [extracellular space] <=> Sulfite [periplasm]
   MetaNetX MNXR104460

72. Sulfate transport via diffusion (extracellular to periplasm) (SO4tex)
   Sulfate [extracellular space] <=> Sulfate [periplasm]
   Genes: k141_67_90
   Rhea 34983, 34984; MetaNetX MNXR104469

73. Sucrose transport transport via diffusion (extracellular to periplasm) (SUCRtex)
   Sucrose [extracellular space] <=> Sucrose [periplasm]
   MetaNetX MNXR104641

74. Thymidine transport via diffusion (extracellular to periplasm) (THMDtex)
   Thymidine [extracellular space] <=> Thymidine [periplasm]
   MetaNetX MNXR104821

75. Phospho-L-threonine transport via diffusion (extracellular to periplasm) (THRPtex)
   L-Threonine O-3-phosphate [extracellular space] <=> L-Threonine O-3-phosphate [periplasm]
   MetaNetX MNXR104845

76. Trehalose transport via diffusion (extracellular to periplasm) (TREtex)
   Trehalose [extracellular space] <=> Trehalose [periplasm]
   Rhea 17629, 17630; MetaNetX MNXR104933

77. Thiosulfate transport via diffusion (extracellular to periplasm) (TSULtex)
   Thiosulfate [extracellular space] <=> Thiosulfate [periplasm]
   Rhea 32807, 32808; MetaNetX MNXR104966

78. Tetracycline transport via diffusion (extracellular to periplasm) (TTRCYCtex)
   Tetracycline [extracellular space] <=> Tetracycline [periplasm]
   Rhea 35239, 35240; MetaNetX MNXR104976

79. UDPglucose transport via diffusion (extracellular to periplasm) (UDPGtex)
   UDPglucose [extracellular space] <=> UDPglucose [periplasm]
   MetaNetX MNXR143086

80. Uracil transport via diffusion (extracellular to periplasm) (URAtex)
   Uracil [extracellular space] <=> Uracil [periplasm]
   Rhea 27318, 27319; MetaNetX MNXR105147

81. L-valine transport via diffusion (extracellular to periplasm) (VALtex)
   L-Valine [extracellular space] <=> L-Valine [periplasm]
   Rhea 29703, 29704; MetaNetX MNXR105190

82. D-xylose transport via diffusion (extracellular to periplasm) (XYLtex)
   D-Xylose [extracellular space] <=> D-Xylose [periplasm]
   MetaNetX MNXR105270